Reactions with no subsystem in Escherichia coli str. K-12 substr. MG1655 (part 60 of 92)
Subsystem of iML1515_TRBA (SchubertP/DeleteriousGenes), a genome-scale metabolic model of Escherichia coli str. K-12 substr. MG1655. It holds 7191 reactions and 153 genes.

reaction | equation | compartment | EC | gene rule | PMID
production reaction for b2173 (µmol) | 0.001 N-Formylmethionyl-tRNA + 0.657 GTP + 0.987 H2O + 0.029 L-Alanyl-tRNA(Ala) + 0.005 L-Cysteinyl-tRNA(Cys) + 0.021 L-Aspartyl-tRNA(Asp) + 0.019 L-Glutamyl-tRNA(Glu) + 0.005 L-Phenylalanyl-tRNA(Phe) + 0.026 Glycyl-tRNA(Gly) + 0.011 L-Histidyl-tRNA(His) + 0.019 L-Isoleucyl-tRNA(Ile) + 0.013 L-Lysine-tRNA (Lys) + 0.049 L-Leucyl-tRNA(Leu) + 0.003 L-Methionyl-tRNA (Met) + 0.014 L-Asparaginyl-tRNA(Asn) + 0.017 L-Prolyl-tRNA(Pro) + 0.016 L-Glutaminyl-tRNA(Gln) + 0.021 L-Arginyl-tRNA(Arg) + 0.018 L-Seryl-tRNA(Ser) + 0.016 L-Threonyl-tRNA(Thr) + 0.016 L-Valyl-tRNA(Val) + 0.008 L-Tryptophanyl-tRNA(Trp) + 0.002 L-Tyrosyl-tRNA(Tyr) + 0.328 ATP → 0.004 TRNA(Met) + 0.001 L-Methionine + 0.001 Formate + 0.657 GDP + 0.985 Phosphate + 1.314 H+ + 0.029 TRNA(Ala) + 0.005 TRNA(Cys) + 0.021 TRNA(Asp) + 0.019 TRNA (Glu) + 0.005 TRNA(Phe) + 0.026 TRNA(Gly) + 0.011 TRNA(His) + 0.019 TRNA(Ile) + 0.013 TRNA(Lys) + 0.049 TRNA(Leu) + 0.014 TRNA Asn C10H17O10PR2 + 0.017 TRNA(Pro) + 0.016 TRNA(Gln) + 0.021 TRNA(Arg) + 0.018 TRNA(Ser) + 0.016 TRNA(Thr) + 0.016 TRNA(Val) + 0.008 TRNA(Trp) + 0.002 TRNA(Tyr) + 0.328 capacity pm_translation + 0.328 ADP + 0.0328 capacity pm_folding + macromolecule b2173 (P33030) | cytosol | - | - | -
production reaction for b2174 (µmol) | 0.001 N-Formylmethionyl-tRNA [cytosol] + 0.475 GTP [cytosol] + 0.714 H2O [cytosol] + 0.016 L-Alanyl-tRNA(Ala) [cytosol] + 0.001 L-Cysteinyl-tRNA(Cys) [cytosol] + 0.01 L-Aspartyl-tRNA(Asp) [cytosol] + 0.003 L-Glutamyl-tRNA(Glu) [cytosol] + 0.02 L-Phenylalanyl-tRNA(Phe) [cytosol] + 0.015 Glycyl-tRNA(Gly) [cytosol] + 0.004 L-Histidyl-tRNA(His) [cytosol] + 0.021 L-Isoleucyl-tRNA(Ile) [cytosol] + 0.011 L-Lysine-tRNA (Lys) [cytosol] + 0.036 L-Leucyl-tRNA(Leu) [cytosol] + 0.01 L-Methionyl-tRNA (Met) [cytosol] + 0.011 L-Asparaginyl-tRNA(Asn) [cytosol] + 0.012 L-Prolyl-tRNA(Pro) [cytosol] + 0.005 L-Glutaminyl-tRNA(Gln) [cytosol] + 0.01 L-Arginyl-tRNA(Arg) [cytosol] + 0.013 L-Seryl-tRNA(Ser) [cytosol] + 0.01 L-Threonyl-tRNA(Thr) [cytosol] + 0.019 L-Valyl-tRNA(Val) [cytosol] + 0.007 L-Tryptophanyl-tRNA(Trp) [cytosol] + 0.003 L-Tyrosyl-tRNA(Tyr) [cytosol] + 0.237 ATP [cytosol] → 0.011 TRNA(Met) [cytosol] + 0.001 L-Methionine [cytosol] + 0.001 Formate [cytosol] + 0.475 GDP [cytosol] + 0.712 Phosphate [cytosol] + 0.95 H+ [cytosol] + 0.016 TRNA(Ala) [cytosol] + 0.001 TRNA(Cys) [cytosol] + 0.01 TRNA(Asp) [cytosol] + 0.003 TRNA (Glu) [cytosol] + 0.02 TRNA(Phe) [cytosol] + 0.015 TRNA(Gly) [cytosol] + 0.004 TRNA(His) [cytosol] + 0.021 TRNA(Ile) [cytosol] + 0.011 TRNA(Lys) [cytosol] + 0.036 TRNA(Leu) [cytosol] + 0.011 TRNA Asn C10H17O10PR2 [cytosol] + 0.012 TRNA(Pro) [cytosol] + 0.005 TRNA(Gln) [cytosol] + 0.01 TRNA(Arg) [cytosol] + 0.013 TRNA(Ser) [cytosol] + 0.01 TRNA(Thr) [cytosol] + 0.019 TRNA(Val) [cytosol] + 0.007 TRNA(Trp) [cytosol] + 0.003 TRNA(Tyr) [cytosol] + 0.237 capacity pm_translation [cytosol] + 0.237 ADP [cytosol] + 0.0237 capacity pm_folding [cytosol] + macromolecule b2174 (P76445) [periplasm] | several | - | - | -
production reaction for b2175 (µmol) | 0.001 N-Formylmethionyl-tRNA [cytosol] + 0.377 GTP [cytosol] + 1.319 H2O [cytosol] + 0.012 L-Alanyl-tRNA(Ala) [cytosol] + 0.002 L-Cysteinyl-tRNA(Cys) [cytosol] + 0.006 L-Aspartyl-tRNA(Asp) [cytosol] + 0.01 L-Glutamyl-tRNA(Glu) [cytosol] + 0.006 L-Phenylalanyl-tRNA(Phe) [cytosol] + 0.015 Glycyl-tRNA(Gly) [cytosol] + 0.003 L-Histidyl-tRNA(His) [cytosol] + 0.01 L-Isoleucyl-tRNA(Ile) [cytosol] + 0.009 L-Lysine-tRNA (Lys) [cytosol] + 0.013 L-Leucyl-tRNA(Leu) [cytosol] + 0.005 L-Methionyl-tRNA (Met) [cytosol] + 0.01 L-Asparaginyl-tRNA(Asn) [cytosol] + 0.005 L-Prolyl-tRNA(Pro) [cytosol] + 0.009 L-Glutaminyl-tRNA(Gln) [cytosol] + 0.018 L-Arginyl-tRNA(Arg) [cytosol] + 0.022 L-Seryl-tRNA(Ser) [cytosol] + 0.009 L-Threonyl-tRNA(Thr) [cytosol] + 0.015 L-Valyl-tRNA(Val) [cytosol] + 0.002 L-Tryptophanyl-tRNA(Trp) [cytosol] + 0.007 L-Tyrosyl-tRNA(Tyr) [cytosol] + 0.94 ATP [cytosol] → 0.006 TRNA(Met) [cytosol] + 0.001 L-Methionine [cytosol] + 0.001 Formate [cytosol] + 0.377 GDP [cytosol] + 1.317 Phosphate [cytosol] + 1.506 H+ [cytosol] + 0.012 TRNA(Ala) [cytosol] + 0.002 TRNA(Cys) [cytosol] + 0.006 TRNA(Asp) [cytosol] + 0.01 TRNA (Glu) [cytosol] + 0.006 TRNA(Phe) [cytosol] + 0.015 TRNA(Gly) [cytosol] + 0.003 TRNA(His) [cytosol] + 0.01 TRNA(Ile) [cytosol] + 0.009 TRNA(Lys) [cytosol] + 0.013 TRNA(Leu) [cytosol] + 0.01 TRNA Asn C10H17O10PR2 [cytosol] + 0.005 TRNA(Pro) [cytosol] + 0.009 TRNA(Gln) [cytosol] + 0.018 TRNA(Arg) [cytosol] + 0.022 TRNA(Ser) [cytosol] + 0.009 TRNA(Thr) [cytosol] + 0.015 TRNA(Val) [cytosol] + 0.002 TRNA(Trp) [cytosol] + 0.007 TRNA(Tyr) [cytosol] + 0.188 capacity pm_translation [cytosol] + 0.94 ADP [cytosol] + 0.0188 capacity pm_folding [cytosol] + 0.188 capacity pm_secretion [cytosol] + macromolecule b2175 (P0AFV4) [periplasm] | several | - | - | -
production reaction for b2177 (µmol) | 0.001 N-Formylmethionyl-tRNA [cytosol] + 1.209 GTP [cytosol] + 4.231 H2O [cytosol] + 0.056 L-Alanyl-tRNA(Ala) [cytosol] + 0.041 L-Aspartyl-tRNA(Asp) [cytosol] + 0.026 L-Glutamyl-tRNA(Glu) [cytosol] + 0.032 L-Phenylalanyl-tRNA(Phe) [cytosol] + 0.028 Glycyl-tRNA(Gly) [cytosol] + 0.004 L-Histidyl-tRNA(His) [cytosol] + 0.028 L-Isoleucyl-tRNA(Ile) [cytosol] + 0.033 L-Lysine-tRNA (Lys) [cytosol] + 0.053 L-Leucyl-tRNA(Leu) [cytosol] + 0.015 L-Methionyl-tRNA (Met) [cytosol] + 0.035 L-Asparaginyl-tRNA(Asn) [cytosol] + 0.037 L-Prolyl-tRNA(Pro) [cytosol] + 0.026 L-Glutaminyl-tRNA(Gln) [cytosol] + 0.038 L-Arginyl-tRNA(Arg) [cytosol] + 0.038 L-Seryl-tRNA(Ser) [cytosol] + 0.029 L-Threonyl-tRNA(Thr) [cytosol] + 0.032 L-Valyl-tRNA(Val) [cytosol] + 0.02 L-Tryptophanyl-tRNA(Trp) [cytosol] + 0.033 L-Tyrosyl-tRNA(Tyr) [cytosol] + 3.02 ATP [cytosol] → 0.016 TRNA(Met) [cytosol] + 0.001 L-Methionine [cytosol] + 0.001 Formate [cytosol] + 1.209 GDP [cytosol] + 4.229 Phosphate [cytosol] + 4.834 H+ [cytosol] + 0.056 TRNA(Ala) [cytosol] + 0.041 TRNA(Asp) [cytosol] + 0.026 TRNA (Glu) [cytosol] + 0.032 TRNA(Phe) [cytosol] + 0.028 TRNA(Gly) [cytosol] + 0.004 TRNA(His) [cytosol] + 0.028 TRNA(Ile) [cytosol] + 0.033 TRNA(Lys) [cytosol] + 0.053 TRNA(Leu) [cytosol] + 0.035 TRNA Asn C10H17O10PR2 [cytosol] + 0.037 TRNA(Pro) [cytosol] + 0.026 TRNA(Gln) [cytosol] + 0.038 TRNA(Arg) [cytosol] + 0.038 TRNA(Ser) [cytosol] + 0.029 TRNA(Thr) [cytosol] + 0.032 TRNA(Val) [cytosol] + 0.02 TRNA(Trp) [cytosol] + 0.033 TRNA(Tyr) [cytosol] + 0.604 capacity pm_translation [cytosol] + 3.02 ADP [cytosol] + 0.0604 capacity pm_folding [cytosol] + 0.604 capacity pm_secretion [cytosol] + macromolecule b2177 (P33913) [inner membrane] | several | - | - | -
production reaction for b2178 (µmol) | 0.001 N-Formylmethionyl-tRNA [cytosol] + 0.729 GTP [cytosol] + 1.095 H2O [cytosol] + 0.028 L-Alanyl-tRNA(Ala) [cytosol] + 0.017 L-Aspartyl-tRNA(Asp) [cytosol] + 0.01 L-Glutamyl-tRNA(Glu) [cytosol] + 0.028 L-Phenylalanyl-tRNA(Phe) [cytosol] + 0.034 Glycyl-tRNA(Gly) [cytosol] + 0.005 L-Histidyl-tRNA(His) [cytosol] + 0.038 L-Isoleucyl-tRNA(Ile) [cytosol] + 0.01 L-Lysine-tRNA (Lys) [cytosol] + 0.045 L-Leucyl-tRNA(Leu) [cytosol] + 0.007 L-Methionyl-tRNA (Met) [cytosol] + 0.011 L-Asparaginyl-tRNA(Asn) [cytosol] + 0.015 L-Prolyl-tRNA(Pro) [cytosol] + 0.005 L-Glutaminyl-tRNA(Gln) [cytosol] + 0.018 L-Arginyl-tRNA(Arg) [cytosol] + 0.024 L-Seryl-tRNA(Ser) [cytosol] + 0.019 L-Threonyl-tRNA(Thr) [cytosol] + 0.027 L-Valyl-tRNA(Val) [cytosol] + 0.007 L-Tryptophanyl-tRNA(Trp) [cytosol] + 0.016 L-Tyrosyl-tRNA(Tyr) [cytosol] + 0.364 ATP [cytosol] → 0.008 TRNA(Met) [cytosol] + 0.001 L-Methionine [cytosol] + 0.001 Formate [cytosol] + 0.729 GDP [cytosol] + 1.093 Phosphate [cytosol] + 1.458 H+ [cytosol] + 0.028 TRNA(Ala) [cytosol] + 0.017 TRNA(Asp) [cytosol] + 0.01 TRNA (Glu) [cytosol] + 0.028 TRNA(Phe) [cytosol] + 0.034 TRNA(Gly) [cytosol] + 0.005 TRNA(His) [cytosol] + 0.038 TRNA(Ile) [cytosol] + 0.01 TRNA(Lys) [cytosol] + 0.045 TRNA(Leu) [cytosol] + 0.011 TRNA Asn C10H17O10PR2 [cytosol] + 0.015 TRNA(Pro) [cytosol] + 0.005 TRNA(Gln) [cytosol] + 0.018 TRNA(Arg) [cytosol] + 0.024 TRNA(Ser) [cytosol] + 0.019 TRNA(Thr) [cytosol] + 0.027 TRNA(Val) [cytosol] + 0.007 TRNA(Trp) [cytosol] + 0.016 TRNA(Tyr) [cytosol] + 0.364 capacity pm_translation [cytosol] + 0.364 ADP [cytosol] + 0.0364 capacity pm_folding [cytosol] + macromolecule b2178 (P0AFU0) [inner membrane] | several | - | - | -
production reaction for b2179 (µmol) | 0.001 N-Formylmethionyl-tRNA [cytosol] + 0.683 GTP [cytosol] + 1.026 H2O [cytosol] + 0.025 L-Alanyl-tRNA(Ala) [cytosol] + 0.003 L-Cysteinyl-tRNA(Cys) [cytosol] + 0.013 L-Aspartyl-tRNA(Asp) [cytosol] + 0.007 L-Glutamyl-tRNA(Glu) [cytosol] + 0.022 L-Phenylalanyl-tRNA(Phe) [cytosol] + 0.029 Glycyl-tRNA(Gly) [cytosol] + 0.002 L-Histidyl-tRNA(His) [cytosol] + 0.019 L-Isoleucyl-tRNA(Ile) [cytosol] + 0.007 L-Lysine-tRNA (Lys) [cytosol] + 0.056 L-Leucyl-tRNA(Leu) [cytosol] + 0.007 L-Methionyl-tRNA (Met) [cytosol] + 0.016 L-Asparaginyl-tRNA(Asn) [cytosol] + 0.018 L-Prolyl-tRNA(Pro) [cytosol] + 0.011 L-Glutaminyl-tRNA(Gln) [cytosol] + 0.02 L-Arginyl-tRNA(Arg) [cytosol] + 0.028 L-Seryl-tRNA(Ser) [cytosol] + 0.014 L-Threonyl-tRNA(Thr) [cytosol] + 0.021 L-Valyl-tRNA(Val) [cytosol] + 0.014 L-Tryptophanyl-tRNA(Trp) [cytosol] + 0.009 L-Tyrosyl-tRNA(Tyr) [cytosol] + 0.341 ATP [cytosol] → 0.008 TRNA(Met) [cytosol] + 0.001 L-Methionine [cytosol] + 0.001 Formate [cytosol] + 0.683 GDP [cytosol] + 1.024 Phosphate [cytosol] + 1.366 H+ [cytosol] + 0.025 TRNA(Ala) [cytosol] + 0.003 TRNA(Cys) [cytosol] + 0.013 TRNA(Asp) [cytosol] + 0.007 TRNA (Glu) [cytosol] + 0.022 TRNA(Phe) [cytosol] + 0.029 TRNA(Gly) [cytosol] + 0.002 TRNA(His) [cytosol] + 0.019 TRNA(Ile) [cytosol] + 0.007 TRNA(Lys) [cytosol] + 0.056 TRNA(Leu) [cytosol] + 0.016 TRNA Asn C10H17O10PR2 [cytosol] + 0.018 TRNA(Pro) [cytosol] + 0.011 TRNA(Gln) [cytosol] + 0.02 TRNA(Arg) [cytosol] + 0.028 TRNA(Ser) [cytosol] + 0.014 TRNA(Thr) [cytosol] + 0.021 TRNA(Val) [cytosol] + 0.014 TRNA(Trp) [cytosol] + 0.009 TRNA(Tyr) [cytosol] + 0.341 capacity pm_translation [cytosol] + 0.341 ADP [cytosol] + 0.0341 capacity pm_folding [cytosol] + macromolecule b2179 (P33915) [inner membrane] | several | - | - | -
production reaction for b2180 (µmol) | 0.001 N-Formylmethionyl-tRNA [cytosol] + 1.059 GTP [cytosol] + 1.59 H2O [cytosol] + 0.037 L-Alanyl-tRNA(Ala) [cytosol] + 0.004 L-Cysteinyl-tRNA(Cys) [cytosol] + 0.016 L-Aspartyl-tRNA(Asp) [cytosol] + 0.032 L-Glutamyl-tRNA(Glu) [cytosol] + 0.012 L-Phenylalanyl-tRNA(Phe) [cytosol] + 0.033 Glycyl-tRNA(Gly) [cytosol] + 0.018 L-Histidyl-tRNA(His) [cytosol] + 0.034 L-Isoleucyl-tRNA(Ile) [cytosol] + 0.014 L-Lysine-tRNA (Lys) [cytosol] + 0.079 L-Leucyl-tRNA(Leu) [cytosol] + 0.01 L-Methionyl-tRNA (Met) [cytosol] + 0.018 L-Asparaginyl-tRNA(Asn) [cytosol] + 0.027 L-Prolyl-tRNA(Pro) [cytosol] + 0.043 L-Glutaminyl-tRNA(Gln) [cytosol] + 0.04 L-Arginyl-tRNA(Arg) [cytosol] + 0.035 L-Seryl-tRNA(Ser) [cytosol] + 0.028 L-Threonyl-tRNA(Thr) [cytosol] + 0.041 L-Valyl-tRNA(Val) [cytosol] + 0.008 L-Tyrosyl-tRNA(Tyr) [cytosol] + 0.529 ATP [cytosol] → 0.011 TRNA(Met) [cytosol] + 0.001 L-Methionine [cytosol] + 0.001 Formate [cytosol] + 1.059 GDP [cytosol] + 1.588 Phosphate [cytosol] + 2.118 H+ [cytosol] + 0.037 TRNA(Ala) [cytosol] + 0.004 TRNA(Cys) [cytosol] + 0.016 TRNA(Asp) [cytosol] + 0.032 TRNA (Glu) [cytosol] + 0.012 TRNA(Phe) [cytosol] + 0.033 TRNA(Gly) [cytosol] + 0.018 TRNA(His) [cytosol] + 0.034 TRNA(Ile) [cytosol] + 0.014 TRNA(Lys) [cytosol] + 0.079 TRNA(Leu) [cytosol] + 0.018 TRNA Asn C10H17O10PR2 [cytosol] + 0.027 TRNA(Pro) [cytosol] + 0.043 TRNA(Gln) [cytosol] + 0.04 TRNA(Arg) [cytosol] + 0.035 TRNA(Ser) [cytosol] + 0.028 TRNA(Thr) [cytosol] + 0.041 TRNA(Val) [cytosol] + 0.008 TRNA(Tyr) [cytosol] + 0.529 capacity pm_translation [cytosol] + 0.529 ADP [cytosol] + 0.0529 capacity pm_folding [cytosol] + macromolecule b2180 (P33916) [inner membrane] | several | - | - | -
production reaction for b2185 (µmol) | 0.001 N-Formylmethionyl-tRNA + 0.189 GTP + 0.285 H2O + 0.011 L-Alanyl-tRNA(Ala) + 0.005 L-Aspartyl-tRNA(Asp) + 0.007 L-Glutamyl-tRNA(Glu) + 0.004 L-Phenylalanyl-tRNA(Phe) + 0.005 Glycyl-tRNA(Gly) + 0.003 L-Histidyl-tRNA(His) + 0.007 L-Isoleucyl-tRNA(Ile) + 0.011 L-Lysine-tRNA (Lys) + 0.005 L-Leucyl-tRNA(Leu) + 0.003 L-Methionyl-tRNA (Met) + 0.003 L-Asparaginyl-tRNA(Asn) + 0.004 L-Prolyl-tRNA(Pro) + 0.005 L-Glutaminyl-tRNA(Gln) + 0.006 L-Arginyl-tRNA(Arg) + 0.002 L-Seryl-tRNA(Ser) + 0.002 L-Threonyl-tRNA(Thr) + 0.008 L-Valyl-tRNA(Val) + 0.003 L-Tyrosyl-tRNA(Tyr) + 0.094 ATP → 0.004 TRNA(Met) + 0.001 L-Methionine + 0.001 Formate + 0.189 GDP + 0.283 Phosphate + 0.378 H+ + 0.011 TRNA(Ala) + 0.005 TRNA(Asp) + 0.007 TRNA (Glu) + 0.004 TRNA(Phe) + 0.005 TRNA(Gly) + 0.003 TRNA(His) + 0.007 TRNA(Ile) + 0.011 TRNA(Lys) + 0.005 TRNA(Leu) + 0.003 TRNA Asn C10H17O10PR2 + 0.004 TRNA(Pro) + 0.005 TRNA(Gln) + 0.006 TRNA(Arg) + 0.002 TRNA(Ser) + 0.002 TRNA(Thr) + 0.008 TRNA(Val) + 0.003 TRNA(Tyr) + 0.094 capacity pm_translation + 0.094 ADP + 0.0094 capacity pm_folding + macromolecule b2185 (P68919) | cytosol | - | - | -
production reaction for b2197 (µmol) | 0.001 N-Formylmethionyl-tRNA [cytosol] + 0.319 GTP [cytosol] + 0.48 H2O [cytosol] + 0.012 L-Alanyl-tRNA(Ala) [cytosol] + 0.001 L-Cysteinyl-tRNA(Cys) [cytosol] + 0.007 L-Aspartyl-tRNA(Asp) [cytosol] + 0.013 L-Glutamyl-tRNA(Glu) [cytosol] + 0.003 L-Phenylalanyl-tRNA(Phe) [cytosol] + 0.014 Glycyl-tRNA(Gly) [cytosol] + 0.003 L-Histidyl-tRNA(His) [cytosol] + 0.008 L-Isoleucyl-tRNA(Ile) [cytosol] + 0.008 L-Lysine-tRNA (Lys) [cytosol] + 0.016 L-Leucyl-tRNA(Leu) [cytosol] + 0.005 L-Methionyl-tRNA (Met) [cytosol] + 0.007 L-Asparaginyl-tRNA(Asn) [cytosol] + 0.009 L-Prolyl-tRNA(Pro) [cytosol] + 0.006 L-Glutaminyl-tRNA(Gln) [cytosol] + 0.011 L-Arginyl-tRNA(Arg) [cytosol] + 0.007 L-Seryl-tRNA(Ser) [cytosol] + 0.006 L-Threonyl-tRNA(Thr) [cytosol] + 0.015 L-Valyl-tRNA(Val) [cytosol] + 0.001 L-Tryptophanyl-tRNA(Trp) [cytosol] + 0.007 L-Tyrosyl-tRNA(Tyr) [cytosol] + 0.159 ATP [cytosol] → 0.006 TRNA(Met) [cytosol] + 0.001 L-Methionine [cytosol] + 0.001 Formate [cytosol] + 0.319 GDP [cytosol] + 0.478 Phosphate [cytosol] + 0.638 H+ [cytosol] + 0.012 TRNA(Ala) [cytosol] + 0.001 TRNA(Cys) [cytosol] + 0.007 TRNA(Asp) [cytosol] + 0.013 TRNA (Glu) [cytosol] + 0.003 TRNA(Phe) [cytosol] + 0.014 TRNA(Gly) [cytosol] + 0.003 TRNA(His) [cytosol] + 0.008 TRNA(Ile) [cytosol] + 0.008 TRNA(Lys) [cytosol] + 0.016 TRNA(Leu) [cytosol] + 0.007 TRNA Asn C10H17O10PR2 [cytosol] + 0.009 TRNA(Pro) [cytosol] + 0.006 TRNA(Gln) [cytosol] + 0.011 TRNA(Arg) [cytosol] + 0.007 TRNA(Ser) [cytosol] + 0.006 TRNA(Thr) [cytosol] + 0.015 TRNA(Val) [cytosol] + 0.001 TRNA(Trp) [cytosol] + 0.007 TRNA(Tyr) [cytosol] + 0.159 capacity pm_translation [cytosol] + 0.159 ADP [cytosol] + 0.0159 capacity pm_folding [cytosol] + macromolecule b2197 (P69490) [inner membrane] | several | - | - | -
production reaction for b2199 (µmol) | 0.001 N-Formylmethionyl-tRNA [cytosol] + 0.491 GTP [cytosol] + 0.738 H2O [cytosol] + 0.027 L-Alanyl-tRNA(Ala) [cytosol] + 0.001 L-Cysteinyl-tRNA(Cys) [cytosol] + 0.005 L-Aspartyl-tRNA(Asp) [cytosol] + 0.004 L-Glutamyl-tRNA(Glu) [cytosol] + 0.01 L-Phenylalanyl-tRNA(Phe) [cytosol] + 0.018 Glycyl-tRNA(Gly) [cytosol] + 0.005 L-Histidyl-tRNA(His) [cytosol] + 0.021 L-Isoleucyl-tRNA(Ile) [cytosol] + 0.006 L-Lysine-tRNA (Lys) [cytosol] + 0.031 L-Leucyl-tRNA(Leu) [cytosol] + 0.012 L-Methionyl-tRNA (Met) [cytosol] + 0.005 L-Asparaginyl-tRNA(Asn) [cytosol] + 0.011 L-Prolyl-tRNA(Pro) [cytosol] + 0.008 L-Glutaminyl-tRNA(Gln) [cytosol] + 0.015 L-Arginyl-tRNA(Arg) [cytosol] + 0.013 L-Seryl-tRNA(Ser) [cytosol] + 0.01 L-Threonyl-tRNA(Thr) [cytosol] + 0.019 L-Valyl-tRNA(Val) [cytosol] + 0.017 L-Tryptophanyl-tRNA(Trp) [cytosol] + 0.007 L-Tyrosyl-tRNA(Tyr) [cytosol] + 0.245 ATP [cytosol] → 0.013 TRNA(Met) [cytosol] + 0.001 L-Methionine [cytosol] + 0.001 Formate [cytosol] + 0.491 GDP [cytosol] + 0.736 Phosphate [cytosol] + 0.982 H+ [cytosol] + 0.027 TRNA(Ala) [cytosol] + 0.001 TRNA(Cys) [cytosol] + 0.005 TRNA(Asp) [cytosol] + 0.004 TRNA (Glu) [cytosol] + 0.01 TRNA(Phe) [cytosol] + 0.018 TRNA(Gly) [cytosol] + 0.005 TRNA(His) [cytosol] + 0.021 TRNA(Ile) [cytosol] + 0.006 TRNA(Lys) [cytosol] + 0.031 TRNA(Leu) [cytosol] + 0.005 TRNA Asn C10H17O10PR2 [cytosol] + 0.011 TRNA(Pro) [cytosol] + 0.008 TRNA(Gln) [cytosol] + 0.015 TRNA(Arg) [cytosol] + 0.013 TRNA(Ser) [cytosol] + 0.01 TRNA(Thr) [cytosol] + 0.019 TRNA(Val) [cytosol] + 0.017 TRNA(Trp) [cytosol] + 0.007 TRNA(Tyr) [cytosol] + 0.245 capacity pm_translation [cytosol] + 0.245 ADP [cytosol] + 0.0245 capacity pm_folding [cytosol] + macromolecule b2199 (P0ABM1) [inner membrane] | several | - | - | -
production reaction for b2200 (µmol) | 0.001 N-Formylmethionyl-tRNA [cytosol] + 0.441 GTP [cytosol] + 0.663 H2O [cytosol] + 0.028 L-Alanyl-tRNA(Ala) [cytosol] + 0.006 L-Aspartyl-tRNA(Asp) [cytosol] + 0.005 L-Glutamyl-tRNA(Glu) [cytosol] + 0.01 L-Phenylalanyl-tRNA(Phe) [cytosol] + 0.016 Glycyl-tRNA(Gly) [cytosol] + 0.003 L-Histidyl-tRNA(His) [cytosol] + 0.015 L-Isoleucyl-tRNA(Ile) [cytosol] + 0.002 L-Lysine-tRNA (Lys) [cytosol] + 0.051 L-Leucyl-tRNA(Leu) [cytosol] + 0.01 L-Methionyl-tRNA (Met) [cytosol] + 0.001 L-Asparaginyl-tRNA(Asn) [cytosol] + 0.016 L-Prolyl-tRNA(Pro) [cytosol] + 0.005 L-Glutaminyl-tRNA(Gln) [cytosol] + 0.009 L-Arginyl-tRNA(Arg) [cytosol] + 0.01 L-Seryl-tRNA(Ser) [cytosol] + 0.011 L-Threonyl-tRNA(Thr) [cytosol] + 0.015 L-Valyl-tRNA(Val) [cytosol] + 0.005 L-Tryptophanyl-tRNA(Trp) [cytosol] + 0.002 L-Tyrosyl-tRNA(Tyr) [cytosol] + 0.22 ATP [cytosol] → 0.011 TRNA(Met) [cytosol] + 0.001 L-Methionine [cytosol] + 0.001 Formate [cytosol] + 0.441 GDP [cytosol] + 0.661 Phosphate [cytosol] + 0.882 H+ [cytosol] + 0.028 TRNA(Ala) [cytosol] + 0.006 TRNA(Asp) [cytosol] + 0.005 TRNA (Glu) [cytosol] + 0.01 TRNA(Phe) [cytosol] + 0.016 TRNA(Gly) [cytosol] + 0.003 TRNA(His) [cytosol] + 0.015 TRNA(Ile) [cytosol] + 0.002 TRNA(Lys) [cytosol] + 0.051 TRNA(Leu) [cytosol] + 0.001 TRNA Asn C10H17O10PR2 [cytosol] + 0.016 TRNA(Pro) [cytosol] + 0.005 TRNA(Gln) [cytosol] + 0.009 TRNA(Arg) [cytosol] + 0.01 TRNA(Ser) [cytosol] + 0.011 TRNA(Thr) [cytosol] + 0.015 TRNA(Val) [cytosol] + 0.005 TRNA(Trp) [cytosol] + 0.002 TRNA(Tyr) [cytosol] + 0.22 capacity pm_translation [cytosol] + 0.22 ADP [cytosol] + 0.022 capacity pm_folding [cytosol] + macromolecule b2200 (P0ABL8) [inner membrane] | several | - | - | -
production reaction for b2201 (µmol) | 0.001 N-Formylmethionyl-tRNA [cytosol] + 0.415 GTP [cytosol] + 0.624 H2O [cytosol] + 0.019 L-Alanyl-tRNA(Ala) [cytosol] + 0.002 L-Cysteinyl-tRNA(Cys) [cytosol] + 0.009 L-Aspartyl-tRNA(Asp) [cytosol] + 0.012 L-Glutamyl-tRNA(Glu) [cytosol] + 0.005 L-Phenylalanyl-tRNA(Phe) [cytosol] + 0.018 Glycyl-tRNA(Gly) [cytosol] + 0.007 L-Histidyl-tRNA(His) [cytosol] + 0.01 L-Isoleucyl-tRNA(Ile) [cytosol] + 0.003 L-Lysine-tRNA (Lys) [cytosol] + 0.031 L-Leucyl-tRNA(Leu) [cytosol] + 0.003 L-Methionyl-tRNA (Met) [cytosol] + 0.007 L-Asparaginyl-tRNA(Asn) [cytosol] + 0.006 L-Prolyl-tRNA(Pro) [cytosol] + 0.016 L-Glutaminyl-tRNA(Gln) [cytosol] + 0.017 L-Arginyl-tRNA(Arg) [cytosol] + 0.008 L-Seryl-tRNA(Ser) [cytosol] + 0.018 L-Threonyl-tRNA(Thr) [cytosol] + 0.009 L-Valyl-tRNA(Val) [cytosol] + 0.005 L-Tryptophanyl-tRNA(Trp) [cytosol] + 0.002 L-Tyrosyl-tRNA(Tyr) [cytosol] + 0.207 ATP [cytosol] → 0.004 TRNA(Met) [cytosol] + 0.001 L-Methionine [cytosol] + 0.001 Formate [cytosol] + 0.415 GDP [cytosol] + 0.622 Phosphate [cytosol] + 0.83 H+ [cytosol] + 0.019 TRNA(Ala) [cytosol] + 0.002 TRNA(Cys) [cytosol] + 0.009 TRNA(Asp) [cytosol] + 0.012 TRNA (Glu) [cytosol] + 0.005 TRNA(Phe) [cytosol] + 0.018 TRNA(Gly) [cytosol] + 0.007 TRNA(His) [cytosol] + 0.01 TRNA(Ile) [cytosol] + 0.003 TRNA(Lys) [cytosol] + 0.031 TRNA(Leu) [cytosol] + 0.007 TRNA Asn C10H17O10PR2 [cytosol] + 0.006 TRNA(Pro) [cytosol] + 0.016 TRNA(Gln) [cytosol] + 0.017 TRNA(Arg) [cytosol] + 0.008 TRNA(Ser) [cytosol] + 0.018 TRNA(Thr) [cytosol] + 0.009 TRNA(Val) [cytosol] + 0.005 TRNA(Trp) [cytosol] + 0.002 TRNA(Tyr) [cytosol] + 0.207 capacity pm_translation [cytosol] + 0.207 ADP [cytosol] + 0.0207 capacity pm_folding [cytosol] + macromolecule b2201 (P33931) [inner membrane] | several | - | - | -
production reaction for b2202 (µmol) | 0.001 N-Formylmethionyl-tRNA [cytosol] + 0.401 GTP [cytosol] + 0.603 H2O [cytosol] + 0.011 L-Alanyl-tRNA(Ala) [cytosol] + 0.008 L-Cysteinyl-tRNA(Cys) [cytosol] + 0.01 L-Aspartyl-tRNA(Asp) [cytosol] + 0.013 L-Glutamyl-tRNA(Glu) [cytosol] + 0.009 L-Phenylalanyl-tRNA(Phe) [cytosol] + 0.015 Glycyl-tRNA(Gly) [cytosol] + 0.009 L-Histidyl-tRNA(His) [cytosol] + 0.009 L-Isoleucyl-tRNA(Ile) [cytosol] + 0.016 L-Lysine-tRNA (Lys) [cytosol] + 0.011 L-Leucyl-tRNA(Leu) [cytosol] + 0.01 L-Methionyl-tRNA (Met) [cytosol] + 0.011 L-Asparaginyl-tRNA(Asn) [cytosol] + 0.008 L-Prolyl-tRNA(Pro) [cytosol] + 0.007 L-Glutaminyl-tRNA(Gln) [cytosol] + 0.013 L-Arginyl-tRNA(Arg) [cytosol] + 0.008 L-Seryl-tRNA(Ser) [cytosol] + 0.011 L-Threonyl-tRNA(Thr) [cytosol] + 0.011 L-Valyl-tRNA(Val) [cytosol] + 0.005 L-Tryptophanyl-tRNA(Trp) [cytosol] + 0.005 L-Tyrosyl-tRNA(Tyr) [cytosol] + 0.2 ATP [cytosol] → 0.011 TRNA(Met) [cytosol] + 0.001 L-Methionine [cytosol] + 0.001 Formate [cytosol] + 0.401 GDP [cytosol] + 0.601 Phosphate [cytosol] + 0.802 H+ [cytosol] + 0.011 TRNA(Ala) [cytosol] + 0.008 TRNA(Cys) [cytosol] + 0.01 TRNA(Asp) [cytosol] + 0.013 TRNA (Glu) [cytosol] + 0.009 TRNA(Phe) [cytosol] + 0.015 TRNA(Gly) [cytosol] + 0.009 TRNA(His) [cytosol] + 0.009 TRNA(Ile) [cytosol] + 0.016 TRNA(Lys) [cytosol] + 0.011 TRNA(Leu) [cytosol] + 0.011 TRNA Asn C10H17O10PR2 [cytosol] + 0.008 TRNA(Pro) [cytosol] + 0.007 TRNA(Gln) [cytosol] + 0.013 TRNA(Arg) [cytosol] + 0.008 TRNA(Ser) [cytosol] + 0.011 TRNA(Thr) [cytosol] + 0.011 TRNA(Val) [cytosol] + 0.005 TRNA(Trp) [cytosol] + 0.005 TRNA(Tyr) [cytosol] + 0.2 capacity pm_translation [cytosol] + 0.2 ADP [cytosol] + 0.02 capacity pm_folding [cytosol] + macromolecule b2202 (P0ABL5) [inner membrane] | several | - | - | -
production reaction for b2203 (µmol) | 0.001 N-Formylmethionyl-tRNA [cytosol] + 0.299 GTP [cytosol] + 1.046 H2O [cytosol] + 0.012 L-Alanyl-tRNA(Ala) [cytosol] + 0.005 L-Cysteinyl-tRNA(Cys) [cytosol] + 0.006 L-Aspartyl-tRNA(Asp) [cytosol] + 0.006 L-Glutamyl-tRNA(Glu) [cytosol] + 0.004 L-Phenylalanyl-tRNA(Phe) [cytosol] + 0.012 Glycyl-tRNA(Gly) [cytosol] + 0.005 L-Histidyl-tRNA(His) [cytosol] + 0.004 L-Isoleucyl-tRNA(Ile) [cytosol] + 0.007 L-Lysine-tRNA (Lys) [cytosol] + 0.007 L-Leucyl-tRNA(Leu) [cytosol] + 0.006 L-Methionyl-tRNA (Met) [cytosol] + 0.006 L-Asparaginyl-tRNA(Asn) [cytosol] + 0.012 L-Prolyl-tRNA(Pro) [cytosol] + 0.009 L-Glutaminyl-tRNA(Gln) [cytosol] + 0.007 L-Arginyl-tRNA(Arg) [cytosol] + 0.01 L-Seryl-tRNA(Ser) [cytosol] + 0.011 L-Threonyl-tRNA(Thr) [cytosol] + 0.013 L-Valyl-tRNA(Val) [cytosol] + 0.002 L-Tryptophanyl-tRNA(Trp) [cytosol] + 0.005 L-Tyrosyl-tRNA(Tyr) [cytosol] + 0.745 ATP [cytosol] → 0.007 TRNA(Met) [cytosol] + 0.001 L-Methionine [cytosol] + 0.001 Formate [cytosol] + 0.299 GDP [cytosol] + 1.044 Phosphate [cytosol] + 1.194 H+ [cytosol] + 0.012 TRNA(Ala) [cytosol] + 0.005 TRNA(Cys) [cytosol] + 0.006 TRNA(Asp) [cytosol] + 0.006 TRNA (Glu) [cytosol] + 0.004 TRNA(Phe) [cytosol] + 0.012 TRNA(Gly) [cytosol] + 0.005 TRNA(His) [cytosol] + 0.004 TRNA(Ile) [cytosol] + 0.007 TRNA(Lys) [cytosol] + 0.007 TRNA(Leu) [cytosol] + 0.006 TRNA Asn C10H17O10PR2 [cytosol] + 0.012 TRNA(Pro) [cytosol] + 0.009 TRNA(Gln) [cytosol] + 0.007 TRNA(Arg) [cytosol] + 0.01 TRNA(Ser) [cytosol] + 0.011 TRNA(Thr) [cytosol] + 0.013 TRNA(Val) [cytosol] + 0.002 TRNA(Trp) [cytosol] + 0.005 TRNA(Tyr) [cytosol] + 0.149 capacity pm_translation [cytosol] + 0.745 ADP [cytosol] + 0.0149 capacity pm_folding [cytosol] + 0.149 capacity pm_secretion [cytosol] + macromolecule b2203 (P0ABL3) [inner membrane] | several | - | - | -
production reaction for b2204 (µmol) | 0.001 N-Formylmethionyl-tRNA [cytosol] + 0.575 GTP [cytosol] + 0.864 H2O [cytosol] + 0.019 L-Alanyl-tRNA(Ala) [cytosol] + 0.013 L-Cysteinyl-tRNA(Cys) [cytosol] + 0.012 L-Aspartyl-tRNA(Asp) [cytosol] + 0.007 L-Glutamyl-tRNA(Glu) [cytosol] + 0.012 L-Phenylalanyl-tRNA(Phe) [cytosol] + 0.023 Glycyl-tRNA(Gly) [cytosol] + 0.008 L-Histidyl-tRNA(His) [cytosol] + 0.013 L-Isoleucyl-tRNA(Ile) [cytosol] + 0.007 L-Lysine-tRNA (Lys) [cytosol] + 0.04 L-Leucyl-tRNA(Leu) [cytosol] + 0.007 L-Methionyl-tRNA (Met) [cytosol] + 0.007 L-Asparaginyl-tRNA(Asn) [cytosol] + 0.013 L-Prolyl-tRNA(Pro) [cytosol] + 0.006 L-Glutaminyl-tRNA(Gln) [cytosol] + 0.02 L-Arginyl-tRNA(Arg) [cytosol] + 0.02 L-Seryl-tRNA(Ser) [cytosol] + 0.017 L-Threonyl-tRNA(Thr) [cytosol] + 0.028 L-Valyl-tRNA(Val) [cytosol] + 0.011 L-Tryptophanyl-tRNA(Trp) [cytosol] + 0.004 L-Tyrosyl-tRNA(Tyr) [cytosol] + 0.002 [4Fe-4S] iron-sulfur cluster [cytosol] + 0.287 ATP [cytosol] → 0.008 TRNA(Met) [cytosol] + 0.001 L-Methionine [cytosol] + 0.001 Formate [cytosol] + 0.575 GDP [cytosol] + 0.862 Phosphate [cytosol] + 1.15 H+ [cytosol] + 0.019 TRNA(Ala) [cytosol] + 0.013 TRNA(Cys) [cytosol] + 0.012 TRNA(Asp) [cytosol] + 0.007 TRNA (Glu) [cytosol] + 0.012 TRNA(Phe) [cytosol] + 0.023 TRNA(Gly) [cytosol] + 0.008 TRNA(His) [cytosol] + 0.013 TRNA(Ile) [cytosol] + 0.007 TRNA(Lys) [cytosol] + 0.04 TRNA(Leu) [cytosol] + 0.007 TRNA Asn C10H17O10PR2 [cytosol] + 0.013 TRNA(Pro) [cytosol] + 0.006 TRNA(Gln) [cytosol] + 0.02 TRNA(Arg) [cytosol] + 0.02 TRNA(Ser) [cytosol] + 0.017 TRNA(Thr) [cytosol] + 0.028 TRNA(Val) [cytosol] + 0.011 TRNA(Trp) [cytosol] + 0.004 TRNA(Tyr) [cytosol] + 0.287 capacity pm_translation [cytosol] + 0.287 ADP [cytosol] + 0.0287 capacity pm_folding [cytosol] + macromolecule b2204 (P33934) [inner membrane] | several | - | - | -
production reaction for b2205 (µmol) | 0.001 N-Formylmethionyl-tRNA [cytosol] + 0.463 GTP [cytosol] + 1.62 H2O [cytosol] + 0.025 L-Alanyl-tRNA(Ala) [cytosol] + 0.016 L-Cysteinyl-tRNA(Cys) [cytosol] + 0.011 L-Aspartyl-tRNA(Asp) [cytosol] + 0.014 L-Glutamyl-tRNA(Glu) [cytosol] + 0.006 L-Phenylalanyl-tRNA(Phe) [cytosol] + 0.021 Glycyl-tRNA(Gly) [cytosol] + 0.004 L-Histidyl-tRNA(His) [cytosol] + 0.008 L-Isoleucyl-tRNA(Ile) [cytosol] + 0.01 L-Lysine-tRNA (Lys) [cytosol] + 0.023 L-Leucyl-tRNA(Leu) [cytosol] + 0.003 L-Methionyl-tRNA (Met) [cytosol] + 0.008 L-Asparaginyl-tRNA(Asn) [cytosol] + 0.012 L-Prolyl-tRNA(Pro) [cytosol] + 0.009 L-Glutaminyl-tRNA(Gln) [cytosol] + 0.019 L-Arginyl-tRNA(Arg) [cytosol] + 0.011 L-Seryl-tRNA(Ser) [cytosol] + 0.01 L-Threonyl-tRNA(Thr) [cytosol] + 0.016 L-Valyl-tRNA(Val) [cytosol] + 0.001 L-Tryptophanyl-tRNA(Trp) [cytosol] + 0.004 L-Tyrosyl-tRNA(Tyr) [cytosol] + 0.004 [4Fe-4S] iron-sulfur cluster [cytosol] + 1.155 ATP [cytosol] → 0.004 TRNA(Met) [cytosol] + 0.001 L-Methionine [cytosol] + 0.001 Formate [cytosol] + 0.463 GDP [cytosol] + 1.618 Phosphate [cytosol] + 1.85 H+ [cytosol] + 0.025 TRNA(Ala) [cytosol] + 0.016 TRNA(Cys) [cytosol] + 0.011 TRNA(Asp) [cytosol] + 0.014 TRNA (Glu) [cytosol] + 0.006 TRNA(Phe) [cytosol] + 0.021 TRNA(Gly) [cytosol] + 0.004 TRNA(His) [cytosol] + 0.008 TRNA(Ile) [cytosol] + 0.01 TRNA(Lys) [cytosol] + 0.023 TRNA(Leu) [cytosol] + 0.008 TRNA Asn C10H17O10PR2 [cytosol] + 0.012 TRNA(Pro) [cytosol] + 0.009 TRNA(Gln) [cytosol] + 0.019 TRNA(Arg) [cytosol] + 0.011 TRNA(Ser) [cytosol] + 0.01 TRNA(Thr) [cytosol] + 0.016 TRNA(Val) [cytosol] + 0.001 TRNA(Trp) [cytosol] + 0.004 TRNA(Tyr) [cytosol] + 0.231 capacity pm_translation [cytosol] + 1.155 ADP [cytosol] + 0.0231 capacity pm_folding [cytosol] + 0.231 capacity pm_secretion [cytosol] + macromolecule b2205 (P0AAL3) [inner membrane] | several | - | - | -
production reaction for b2206 (µmol) | 0.001 N-Formylmethionyl-tRNA [cytosol] + 1.657 GTP [cytosol] + 5.799 H2O [cytosol] + 0.078 L-Alanyl-tRNA(Ala) [cytosol] + 0.012 L-Cysteinyl-tRNA(Cys) [cytosol] + 0.045 L-Aspartyl-tRNA(Asp) [cytosol] + 0.054 L-Glutamyl-tRNA(Glu) [cytosol] + 0.038 L-Phenylalanyl-tRNA(Phe) [cytosol] + 0.065 Glycyl-tRNA(Gly) [cytosol] + 0.017 L-Histidyl-tRNA(His) [cytosol] + 0.032 L-Isoleucyl-tRNA(Ile) [cytosol] + 0.055 L-Lysine-tRNA (Lys) [cytosol] + 0.064 L-Leucyl-tRNA(Leu) [cytosol] + 0.022 L-Methionyl-tRNA (Met) [cytosol] + 0.038 L-Asparaginyl-tRNA(Asn) [cytosol] + 0.049 L-Prolyl-tRNA(Pro) [cytosol] + 0.033 L-Glutaminyl-tRNA(Gln) [cytosol] + 0.048 L-Arginyl-tRNA(Arg) [cytosol] + 0.035 L-Seryl-tRNA(Ser) [cytosol] + 0.041 L-Threonyl-tRNA(Thr) [cytosol] + 0.054 L-Valyl-tRNA(Val) [cytosol] + 0.02 L-Tryptophanyl-tRNA(Trp) [cytosol] + 0.028 L-Tyrosyl-tRNA(Tyr) [cytosol] + 0.001 [4Fe-4S] iron-sulfur cluster [cytosol] + 0.001 Bis-molybdopterin guanine dinucleotide [cytosol] + 4.14 ATP [cytosol] → 0.023 TRNA(Met) [cytosol] + 0.001 L-Methionine [cytosol] + 0.001 Formate [cytosol] + 1.657 GDP [cytosol] + 5.797 Phosphate [cytosol] + 6.626 H+ [cytosol] + 0.078 TRNA(Ala) [cytosol] + 0.012 TRNA(Cys) [cytosol] + 0.045 TRNA(Asp) [cytosol] + 0.054 TRNA (Glu) [cytosol] + 0.038 TRNA(Phe) [cytosol] + 0.065 TRNA(Gly) [cytosol] + 0.017 TRNA(His) [cytosol] + 0.032 TRNA(Ile) [cytosol] + 0.055 TRNA(Lys) [cytosol] + 0.064 TRNA(Leu) [cytosol] + 0.038 TRNA Asn C10H17O10PR2 [cytosol] + 0.049 TRNA(Pro) [cytosol] + 0.033 TRNA(Gln) [cytosol] + 0.048 TRNA(Arg) [cytosol] + 0.035 TRNA(Ser) [cytosol] + 0.041 TRNA(Thr) [cytosol] + 0.054 TRNA(Val) [cytosol] + 0.02 TRNA(Trp) [cytosol] + 0.028 TRNA(Tyr) [cytosol] + 0.828 capacity pm_translation [cytosol] + 4.14 ADP [cytosol] + 0.0828 capacity pm_folding [cytosol] + 0.828 capacity pm_secretion [cytosol] + macromolecule b2206 (P33937) [inner membrane] | several | - | - | -
production reaction for b2210 (µmol) | 0.001 N-Formylmethionyl-tRNA + 1.097 GTP + 1.647 H2O + 0.055 L-Alanyl-tRNA(Ala) + 0.025 L-Aspartyl-tRNA(Asp) + 0.035 L-Glutamyl-tRNA(Glu) + 0.019 L-Phenylalanyl-tRNA(Phe) + 0.041 Glycyl-tRNA(Gly) + 0.008 L-Histidyl-tRNA(His) + 0.021 L-Isoleucyl-tRNA(Ile) + 0.032 L-Lysine-tRNA (Lys) + 0.051 L-Leucyl-tRNA(Leu) + 0.018 L-Methionyl-tRNA (Met) + 0.024 L-Asparaginyl-tRNA(Asn) + 0.024 L-Prolyl-tRNA(Pro) + 0.031 L-Glutaminyl-tRNA(Gln) + 0.026 L-Arginyl-tRNA(Arg) + 0.04 L-Seryl-tRNA(Ser) + 0.03 L-Threonyl-tRNA(Thr) + 0.045 L-Valyl-tRNA(Val) + 0.01 L-Tryptophanyl-tRNA(Trp) + 0.013 L-Tyrosyl-tRNA(Tyr) + 0.001 FAD + 0.548 ATP → 0.019 TRNA(Met) + 0.001 L-Methionine + 0.001 Formate + 1.097 GDP + 1.645 Phosphate + 2.194 H+ + 0.055 TRNA(Ala) + 0.025 TRNA(Asp) + 0.035 TRNA (Glu) + 0.019 TRNA(Phe) + 0.041 TRNA(Gly) + 0.008 TRNA(His) + 0.021 TRNA(Ile) + 0.032 TRNA(Lys) + 0.051 TRNA(Leu) + 0.024 TRNA Asn C10H17O10PR2 + 0.024 TRNA(Pro) + 0.031 TRNA(Gln) + 0.026 TRNA(Arg) + 0.04 TRNA(Ser) + 0.03 TRNA(Thr) + 0.045 TRNA(Val) + 0.01 TRNA(Trp) + 0.013 TRNA(Tyr) + 0.548 capacity pm_translation + 0.548 ADP + 0.0548 capacity pm_folding + macromolecule b2210 (P33940) | cytosol | - | - | -
production reaction for b2215 (µmol) | 0.001 N-Formylmethionyl-tRNA [cytosol] + 0.735 GTP [cytosol] + 2.572 H2O [cytosol] + 0.029 L-Alanyl-tRNA(Ala) [cytosol] + 0.032 L-Aspartyl-tRNA(Asp) [cytosol] + 0.011 L-Glutamyl-tRNA(Glu) [cytosol] + 0.019 L-Phenylalanyl-tRNA(Phe) [cytosol] + 0.048 Glycyl-tRNA(Gly) [cytosol] + 0.001 L-Histidyl-tRNA(His) [cytosol] + 0.01 L-Isoleucyl-tRNA(Ile) [cytosol] + 0.017 L-Lysine-tRNA (Lys) [cytosol] + 0.027 L-Leucyl-tRNA(Leu) [cytosol] + 0.004 L-Methionyl-tRNA (Met) [cytosol] + 0.032 L-Asparaginyl-tRNA(Asn) [cytosol] + 0.004 L-Prolyl-tRNA(Pro) [cytosol] + 0.021 L-Glutaminyl-tRNA(Gln) [cytosol] + 0.013 L-Arginyl-tRNA(Arg) [cytosol] + 0.017 L-Seryl-tRNA(Ser) [cytosol] + 0.024 L-Threonyl-tRNA(Thr) [cytosol] + 0.025 L-Valyl-tRNA(Val) [cytosol] + 0.004 L-Tryptophanyl-tRNA(Trp) [cytosol] + 0.029 L-Tyrosyl-tRNA(Tyr) [cytosol] + 1.835 ATP [cytosol] → 0.005 TRNA(Met) [cytosol] + 0.001 L-Methionine [cytosol] + 0.001 Formate [cytosol] + 0.735 GDP [cytosol] + 2.57 Phosphate [cytosol] + 2.938 H+ [cytosol] + 0.029 TRNA(Ala) [cytosol] + 0.032 TRNA(Asp) [cytosol] + 0.011 TRNA (Glu) [cytosol] + 0.019 TRNA(Phe) [cytosol] + 0.048 TRNA(Gly) [cytosol] + 0.001 TRNA(His) [cytosol] + 0.01 TRNA(Ile) [cytosol] + 0.017 TRNA(Lys) [cytosol] + 0.027 TRNA(Leu) [cytosol] + 0.032 TRNA Asn C10H17O10PR2 [cytosol] + 0.004 TRNA(Pro) [cytosol] + 0.021 TRNA(Gln) [cytosol] + 0.013 TRNA(Arg) [cytosol] + 0.017 TRNA(Ser) [cytosol] + 0.024 TRNA(Thr) [cytosol] + 0.025 TRNA(Val) [cytosol] + 0.004 TRNA(Trp) [cytosol] + 0.029 TRNA(Tyr) [cytosol] + 0.367 capacity pm_translation [cytosol] + 1.835 ADP [cytosol] + 0.0367 capacity pm_folding [cytosol] + 0.367 capacity pm_secretion [cytosol] + macromolecule b2215 (P06996) [outer membrane] | several | - | - | -
production reaction for b2221 (µmol) | 0.001 N-Formylmethionyl-tRNA + 0.441 GTP + 0.663 H2O + 0.014 L-Alanyl-tRNA(Ala) + 0.002 L-Cysteinyl-tRNA(Cys) + 0.013 L-Aspartyl-tRNA(Asp) + 0.013 L-Glutamyl-tRNA(Glu) + 0.006 L-Phenylalanyl-tRNA(Phe) + 0.026 Glycyl-tRNA(Gly) + 0.004 L-Histidyl-tRNA(His) + 0.017 L-Isoleucyl-tRNA(Ile) + 0.006 L-Lysine-tRNA (Lys) + 0.027 L-Leucyl-tRNA(Leu) + 0.007 L-Methionyl-tRNA (Met) + 0.006 L-Asparaginyl-tRNA(Asn) + 0.01 L-Prolyl-tRNA(Pro) + 0.007 L-Glutaminyl-tRNA(Gln) + 0.013 L-Arginyl-tRNA(Arg) + 0.007 L-Seryl-tRNA(Ser) + 0.022 L-Threonyl-tRNA(Thr) + 0.018 L-Valyl-tRNA(Val) + 0.001 L-Tryptophanyl-tRNA(Trp) + 0.001 L-Tyrosyl-tRNA(Tyr) + 0.22 ATP → 0.008 TRNA(Met) + 0.001 L-Methionine + 0.001 Formate + 0.441 GDP + 0.661 Phosphate + 0.882 H+ + 0.014 TRNA(Ala) + 0.002 TRNA(Cys) + 0.013 TRNA(Asp) + 0.013 TRNA (Glu) + 0.006 TRNA(Phe) + 0.026 TRNA(Gly) + 0.004 TRNA(His) + 0.017 TRNA(Ile) + 0.006 TRNA(Lys) + 0.027 TRNA(Leu) + 0.006 TRNA Asn C10H17O10PR2 + 0.01 TRNA(Pro) + 0.007 TRNA(Gln) + 0.013 TRNA(Arg) + 0.007 TRNA(Ser) + 0.022 TRNA(Thr) + 0.018 TRNA(Val) + 0.001 TRNA(Trp) + 0.001 TRNA(Tyr) + 0.22 capacity pm_translation + 0.22 ADP + 0.022 capacity pm_folding + macromolecule b2221 (P76458) | cytosol | - | - | -
production reaction for b2222 (µmol) | 0.001 N-Formylmethionyl-tRNA + 0.433 GTP + 0.651 H2O + 0.026 L-Alanyl-tRNA(Ala) + 0.005 L-Cysteinyl-tRNA(Cys) + 0.014 L-Aspartyl-tRNA(Asp) + 0.01 L-Glutamyl-tRNA(Glu) + 0.006 L-Phenylalanyl-tRNA(Phe) + 0.024 Glycyl-tRNA(Gly) + 0.006 L-Histidyl-tRNA(His) + 0.012 L-Isoleucyl-tRNA(Ile) + 0.007 L-Lysine-tRNA (Lys) + 0.022 L-Leucyl-tRNA(Leu) + 0.011 L-Methionyl-tRNA (Met) + 0.007 L-Asparaginyl-tRNA(Asn) + 0.009 L-Prolyl-tRNA(Pro) + 0.007 L-Glutaminyl-tRNA(Gln) + 0.012 L-Arginyl-tRNA(Arg) + 0.005 L-Seryl-tRNA(Ser) + 0.012 L-Threonyl-tRNA(Thr) + 0.018 L-Valyl-tRNA(Val) + 0.002 L-Tryptophanyl-tRNA(Trp) + 0.001 L-Tyrosyl-tRNA(Tyr) + 0.216 ATP → 0.012 TRNA(Met) + 0.001 L-Methionine + 0.001 Formate + 0.433 GDP + 0.649 Phosphate + 0.866 H+ + 0.026 TRNA(Ala) + 0.005 TRNA(Cys) + 0.014 TRNA(Asp) + 0.01 TRNA (Glu) + 0.006 TRNA(Phe) + 0.024 TRNA(Gly) + 0.006 TRNA(His) + 0.012 TRNA(Ile) + 0.007 TRNA(Lys) + 0.022 TRNA(Leu) + 0.007 TRNA Asn C10H17O10PR2 + 0.009 TRNA(Pro) + 0.007 TRNA(Gln) + 0.012 TRNA(Arg) + 0.005 TRNA(Ser) + 0.012 TRNA(Thr) + 0.018 TRNA(Val) + 0.002 TRNA(Trp) + 0.001 TRNA(Tyr) + 0.216 capacity pm_translation + 0.216 ADP + 0.0216 capacity pm_folding + macromolecule b2222 (P76459) | cytosol | - | - | -
production reaction for b2223 (µmol) | 0.001 N-Formylmethionyl-tRNA [cytosol] + 0.881 GTP [cytosol] + 1.323 H2O [cytosol] + 0.049 L-Alanyl-tRNA(Ala) [cytosol] + 0.003 L-Cysteinyl-tRNA(Cys) [cytosol] + 0.011 L-Aspartyl-tRNA(Asp) [cytosol] + 0.011 L-Glutamyl-tRNA(Glu) [cytosol] + 0.033 L-Phenylalanyl-tRNA(Phe) [cytosol] + 0.041 Glycyl-tRNA(Gly) [cytosol] + 0.006 L-Histidyl-tRNA(His) [cytosol] + 0.038 L-Isoleucyl-tRNA(Ile) [cytosol] + 0.01 L-Lysine-tRNA (Lys) [cytosol] + 0.05 L-Leucyl-tRNA(Leu) [cytosol] + 0.027 L-Methionyl-tRNA (Met) [cytosol] + 0.011 L-Asparaginyl-tRNA(Asn) [cytosol] + 0.027 L-Prolyl-tRNA(Pro) [cytosol] + 0.011 L-Glutaminyl-tRNA(Gln) [cytosol] + 0.014 L-Arginyl-tRNA(Arg) [cytosol] + 0.025 L-Seryl-tRNA(Ser) [cytosol] + 0.024 L-Threonyl-tRNA(Thr) [cytosol] + 0.032 L-Valyl-tRNA(Val) [cytosol] + 0.009 L-Tryptophanyl-tRNA(Trp) [cytosol] + 0.008 L-Tyrosyl-tRNA(Tyr) [cytosol] + 0.44 ATP [cytosol] → 0.028 TRNA(Met) [cytosol] + 0.001 L-Methionine [cytosol] + 0.001 Formate [cytosol] + 0.881 GDP [cytosol] + 1.321 Phosphate [cytosol] + 1.762 H+ [cytosol] + 0.049 TRNA(Ala) [cytosol] + 0.003 TRNA(Cys) [cytosol] + 0.011 TRNA(Asp) [cytosol] + 0.011 TRNA (Glu) [cytosol] + 0.033 TRNA(Phe) [cytosol] + 0.041 TRNA(Gly) [cytosol] + 0.006 TRNA(His) [cytosol] + 0.038 TRNA(Ile) [cytosol] + 0.01 TRNA(Lys) [cytosol] + 0.05 TRNA(Leu) [cytosol] + 0.011 TRNA Asn C10H17O10PR2 [cytosol] + 0.027 TRNA(Pro) [cytosol] + 0.011 TRNA(Gln) [cytosol] + 0.014 TRNA(Arg) [cytosol] + 0.025 TRNA(Ser) [cytosol] + 0.024 TRNA(Thr) [cytosol] + 0.032 TRNA(Val) [cytosol] + 0.009 TRNA(Trp) [cytosol] + 0.008 TRNA(Tyr) [cytosol] + 0.44 capacity pm_translation [cytosol] + 0.44 ADP [cytosol] + 0.044 capacity pm_folding [cytosol] + macromolecule b2223 (P76460) [inner membrane] | several | - | - | -
production reaction for b2224 (µmol) | 0.001 N-Formylmethionyl-tRNA + 0.789 GTP + 1.185 H2O + 0.067 L-Alanyl-tRNA(Ala) + 0.005 L-Cysteinyl-tRNA(Cys) + 0.015 L-Aspartyl-tRNA(Asp) + 0.018 L-Glutamyl-tRNA(Glu) + 0.01 L-Phenylalanyl-tRNA(Phe) + 0.044 Glycyl-tRNA(Gly) + 0.006 L-Histidyl-tRNA(His) + 0.025 L-Isoleucyl-tRNA(Ile) + 0.018 L-Lysine-tRNA (Lys) + 0.039 L-Leucyl-tRNA(Leu) + 0.012 L-Methionyl-tRNA (Met) + 0.016 L-Asparaginyl-tRNA(Asn) + 0.011 L-Prolyl-tRNA(Pro) + 0.018 L-Glutaminyl-tRNA(Gln) + 0.014 L-Arginyl-tRNA(Arg) + 0.022 L-Seryl-tRNA(Ser) + 0.019 L-Threonyl-tRNA(Thr) + 0.029 L-Valyl-tRNA(Val) + 0.006 L-Tyrosyl-tRNA(Tyr) + 0.394 ATP → 0.013 TRNA(Met) + 0.001 L-Methionine + 0.001 Formate + 0.789 GDP + 1.183 Phosphate + 1.578 H+ + 0.067 TRNA(Ala) + 0.005 TRNA(Cys) + 0.015 TRNA(Asp) + 0.018 TRNA (Glu) + 0.01 TRNA(Phe) + 0.044 TRNA(Gly) + 0.006 TRNA(His) + 0.025 TRNA(Ile) + 0.018 TRNA(Lys) + 0.039 TRNA(Leu) + 0.016 TRNA Asn C10H17O10PR2 + 0.011 TRNA(Pro) + 0.018 TRNA(Gln) + 0.014 TRNA(Arg) + 0.022 TRNA(Ser) + 0.019 TRNA(Thr) + 0.029 TRNA(Val) + 0.006 TRNA(Tyr) + 0.394 capacity pm_translation + 0.394 ADP + 0.0394 capacity pm_folding + macromolecule b2224 (P76461) | cytosol | - | - | -